AGORA2 Vibrio mimicus VM223: Miscellaneous
Organism: Vibrio mimicus VM223
14 reactions and 31 genes.

1. ADP:alpha-D-aldose-1-phosphate adenylyltransferase (AAPAT)
   ADP + beta-L-Aldose 1-phosphate <-> ADP-aldose + hydrogenphosphate  (cytosol)
   Genes: WP_001120779.1 or WP_001057936.1 or WP_000832887.1

2. Amide hydrolase (AMDH)
   Amide + Water <-> R total + Ammonium  (cytosol)
   Genes: VMA_RS19605 or WP_001130848.1

3. cyclic 2,3-diphosphoglycerate synthase (CSDPGS)
   2,3-bisphosphonato-D-glycerate(5-) + ATP + proton <-> ADP + Cyclic 2,3-bisphospho-D-glycerate + hydrogenphosphate  (cytosol)
   Genes: ispF [WP_000619214.1] or VMA_RS03365

4. D-Glyceraldehyde 3-phosphate phosphatase (GLYALDPP)
   L-arginine + Glyceraldehyde 3-phosphate <-> proton + L-N2-(2-Carboxyethyl)arginine + hydrogenphosphate  (cytosol)
   Genes: WP_000410589.1 or VMA_RS18965

5. Carboxylic Acid Dissociation (H2CO3D), EC 4.2.1.1
   Carbon dioxide + Water <-> proton + Bicarbonate  (cytosol)
   Genes: can [WP_001114113.1] or WP_042991111.1 or VMA_RS05860 or VMA_RS03060
   MetaNetX MNXR2856

6. Peptidylproline Cis-Trans-Isomerase (HMR_9492), EC 5.2.1.8
   Peptidylproline-(Omega=0) <-> Peptidylproline-(Omega=180)  (cytosol)
   Genes: WP_000034761.1 or WP_000969327.1 or DYA86_RS09120 [WP_000005598.1]
   Rhea 16240; KEGG R04273

7. Methylated-DNA-[Protein]-Cysteine S-Methyltransferase (HMR_9498), EC 2.1.1.63
   Protein-L-Cysteine + Dna-Containing-6-O-Methylguanine <-> Protein-S-Methyl-L-Cysteine + Dna-Containing-Guanine  (cytosol)
   Genes: WP_001205541.1 or VMA_RS12615
   Rhea 24003; KEGG R04314

8. alcohol:NAD+ oxidoreductase (OHNADOR)
   2-Hydroxymethylnaphthalene + Nicotinamide adenine dinucleotide <-> 2-Naphthaldehyde + proton + Nicotinamide adenine dinucleotide - reduced  (cytosol)
   Genes: WP_000383610.1 or VMA_RS04380 or VMA_RS16485 or WP_000199487.1 or WP_000486149.1

9. alcohol:NAD+ oxidoreductase (OHOR)
   1-Hydroxymethylnaphthalene + Nicotinamide adenine dinucleotide <-> 1-Naphthaldehyde + proton + Nicotinamide adenine dinucleotide - reduced  (cytosol)
   Genes: WP_000486149.1 or WP_000199487.1 or VMA_RS16485 or VMA_RS04380 or WP_000383610.1

10. NAD+:peptide-diphthamide N-(ADP-D-ribosyl)transferase (PDT)
   Nicotinamide adenine dinucleotide + Peptide diphthamide <-> proton + Nicotinamide + Peptide N-(ADP-D-ribosyl)diphthamide  (cytosol)
   Genes: VMA_RS18140 or WP_000281238.1

11. primary_alcohol:NAD+ oxidoreductase (POHNADOR)
   Primary alcohol + Nicotinamide adenine dinucleotide <-> Aldehyde + proton + Nicotinamide adenine dinucleotide - reduced  (cytosol)
   Genes: WP_000199487.1 or WP_000486149.1 or VMA_RS16485 or WP_000383610.1 or VMA_RS04380

12. [Acetyl-CoA carboxylase] phosphate phosphohydrolase (PPH)
   [Acetyl-CoA carboxylase] phosphate + Water <-> [Acetyl-CoA carboxylase] + proton + hydrogenphosphate  (cytosol)
   Genes: WP_005512928.1

13. Peroxidase (Multiple Substrates) (PRDX), EC 1.11.1.21, 1.11.1.6, 1.11.1.7
   Hydrogen peroxide + methanol -> formaldehyde + 2 Water  (cytosol)
   Genes: (VMA_RS14200 or WP_001178463.1 or VMA_RS14330) or (WP_042991019.1 or VMA_RS14200 or DYA86_RS00170 [WP_000244651.1])
   Rhea 30694; KEGG R00602; MetaNetX MNXR103159

14. Secondary_alcohol:NAD+ oxidoreductase (SOHOR)
   Secondary alcohol + Nicotinamide adenine dinucleotide <-> proton + Ketone + Nicotinamide adenine dinucleotide - reduced  (cytosol)
   Genes: VMA_RS16485 or WP_000383610.1 or VMA_RS04380 or WP_000199487.1 or WP_000486149.1